One subsystem of draft (petemeng/metagenomics-best-practices), a genome-scale metabolic model of an organism or community that the file does not name: 9 reactions and 10 genes.
The model file names no subsystems; reactions are grouped by the subsystem or pathway that their identifiers have in BiGG, VMH, KEGG or MetaCyc, so a group may be only a fragment of its pathway.

1. Fumarase, EC 4.2.1.2
   Fumarate + H2O <-> L-Malate  (cytosol)
   Genes: SGB_008__k141_7875_1
   Rhea 12460, 12461; KEGG R01082; MetaNetX MNXR99705

2. Malate dehydrogenase, EC 1.1.1.299, 1.1.1.37
   L-Malate + NAD+ <-> H+ + NADH + Oxaloacetate  (cytosol)
   Genes: SGB_008__k141_7192_4
   Rhea 21432, 21433; KEGG R00342; MetaNetX MNXR101439

3. Citrate synthase, EC 2.3.3.1, 2.3.3.16, 2.3.3.3
   Acetyl-CoA + H2O + Oxaloacetate -> Citrate + CoA + H+  (cytosol)
   Genes: SGB_008__k141_29918_2
   Rhea 16845, 16846; KEGG R00351; MetaNetX MNXR96920

4. Aconitate hydratase, EC 4.2.1.3
   Citrate <-> Isocitrate  (cytosol)
   Genes: SGB_008__k141_56137_1
   Rhea 10336, 10337; KEGG R01324; MetaNetX MNXR95384

5. Aconitase (half-reaction B, Isocitrate hydro-lyase), EC 4.2.1.3
   Cis-Aconitate + H2O <-> Isocitrate  (cytosol)
   Genes: SGB_008__k141_35411_3
   Rhea 22144, 22145; KEGG R01900; MetaNetX MNXR95387

6. Isocitrate dehydrogenase (NADP), EC 1.1.1.42
   Isocitrate + NADP+ <-> 2-Oxoglutarate + CO2 + NADPH  (cytosol)
   Genes: SGB_008__k141_33697_1 or SGB_008__k141_35005_7 or SGB_008__k141_55538_5
   Rhea 19629, 19630; KEGG R00267; MetaNetX MNXR100781

7. 2 oxoglutarate decarboxylase, EC 4.1.1.71
   2-Oxoglutarate + H+ -> CO2 + Succinic semialdehyde  (cytosol)
   Rhea 10524, 10525; KEGG R00272; MetaNetX MNXR102243

8. Aconitase (half-reaction A, Citrate hydro-lyase), EC 4.2.1.3
   Citrate <-> Cis-Aconitate + H2O  (cytosol)
   Genes: SGB_008__k141_35411_3
   Rhea 10228, 10229; KEGG R01325; MetaNetX MNXR95386

9. Succinyl-CoA synthetase (ADP-forming), EC 6.2.1.5
   ATP + CoA + Succinate <-> ADP + Phosphate + Succinyl-CoA  (cytosol)
   Genes: SGB_008__k141_44013_3 and SGB_008__k141_44013_4
   Rhea 17661, 17662; KEGG R00405; MetaNetX MNXR104635

Genes: SGB_008__k141_56137_1, SGB_008__k141_35411_3, SGB_008__k141_29918_2, SGB_008__k141_7875_1, SGB_008__k141_33697_1, SGB_008__k141_35005_7, SGB_008__k141_55538_5, SGB_008__k141_7192_4, SGB_008__k141_44013_3, SGB_008__k141_44013_4

Subsystem: Citric Acid Cycle